Organism: Mus musculus
Category: Metabolic

Summary:
A triglyceride (TG, triacylglycerol, TAG, or triacylglyceride) is an ester derived from glycerol and three fatty acids. Triglycerides are the main constituents of body fat in humans and other animals, as well as vegetable fat. They are also present in the blood to enable the bidirectional transference of adipose fat and blood glucose from the liver, and are a major component of human skin oils (Wikipedia). De novo biosynthesis of triglycerides is also known as the phosphatidic acid pathway, and it is mainly associated with the liver and adipose tissue. All membrane-localized enzymes are coloured dark green in the image. First, dihydroxyacetone phosphate (or glycerone phosphate) from glycolysis is used by the cytosolic enzyme glycerol-3-phosphate dehydrogenase [NAD(+)] to synthesize sn-glycerol 3-phosphate. Second, the mitochondrial outer membrane enzyme glycerol-3-phosphate acyltransferase esterifies an acyl-group to the sn-1 position of sn-glycerol 3-phosphate to form 1-acyl-sn-glycerol 3-phosphate (lysophosphatidic acid or LPA). The next three steps are localized to the endoplasmic reticulum membrane. The enzyme 1-acyl-sn-glycerol-3-phosphate acyltransferase converts LPA into phosphatidic acid (1,2-diacyl-sn-glycerol 3-phosphate) by esterifying an acyl-group to the sn-2 position of the glycerol backbone. Next, magnesium-dependent phosphatidate phosphatase catalyzes the conversion of phosphatidic acid into diacylglycerol. Last, the enzyme diacylglycerol O-acyltransferase synthesizes triacylglycerol from diacylglycerol and a fatty acyl-CoA.

Reactions and transport:
1. NADH + Dihydroxyacetone phosphate + Hydrogen Ion => NAD + Glycerol 3-phosphate; catalysed by Glycerol-3-phosphate dehydrogenase [NAD(+)], cytoplasmic (Gpd1)
2. Heneicosanoyl-CoA + Glycerol 3-phosphate => Coenzyme A + LPA(21:0/0:0); catalysed by Glycerol-3-phosphate acyltransferase 1, mitochondrial (Gpam)
3. Transport: LPA(21:0/0:0) [Mitochondrial Outer Membrane] => LPA(21:0/0:0) [Endoplasmic Reticulum Membrane]
4. LPA(21:0/0:0) + Tetradecanoyl-CoA => Coenzyme A + PA(21:0/14:0); catalysed by 1-acyl-sn-glycerol-3-phosphate acyltransferase beta (Agpat2)
5. Water + PA(21:0/14:0) => DG(21:0/14:0/0:0) + Phosphate; catalysed by Phosphatidate phosphatase LPIN1 (Lpin1)
6. Anteisotridecanoyl-CoA + DG(21:0/14:0/0:0) => Coenzyme A + TG(21:0/14:0/a-13:0); catalysed by Diacylglycerol O-acyltransferase 1 (Dgat1)

Linked pathways:
Glycolysis via Dihydroxyacetone phosphate

Proteins:
Diacylglycerol O-acyltransferase 1 (Dgat1, Q9Z2A7); Glycerol-3-phosphate acyltransferase 1, mitochondrial (Gpam, Q61586); Phosphatidate phosphatase LPIN1 (Lpin1, Q91ZP3); 1-acyl-sn-glycerol-3-phosphate acyltransferase beta (Agpat2, Q8K3K7); Glycerol-3-phosphate dehydrogenase [NAD(+)], cytoplasmic (Gpd1, P13707)

Metabolites:
Anteisotridecanoyl-CoA; Coenzyme A; DG(21:0/14:0/0:0); Dihydroxyacetone phosphate; Glycerol 3-phosphate; Heneicosanoyl-CoA; Hydrogen Ion; LPA(21:0/0:0); NAD; NADH; PA(21:0/14:0); Phosphate; TG(21:0/14:0/a-13:0); Tetradecanoyl-CoA; Water

Pathway: De Novo Triacylglycerol Biosynthesis TG(21:0/14:0/a-13:0) (SMP0102159, PW103199)